Cardiolipin Biosynthesis CL(15:0/19:iso/15:0/19:iso) (SMP0672841)

Organism: Aeromonas media WS
Category: Metabolite Pathway / Metabolic
Propagated by homology from SMP0631182

Summary
Phospholipids are membrane components in E. coli. The major phospholipids of E. coli are phosphatidylethanolamine, phosphatidylglycerol, and cardiolipin. All phospholipids contain sn-glycerol-3-phosphate esterified with fatty acids at the sn-1 and sn-2 positions. The reaction starts from a glycerone phosphate (dihydroxyacetone phosphate) produced in glycolysis. The glycerone phosphate is transformed into an sn-glycerol 3-phosphate (glycerol 3 phosphate) by NADPH-driven glycerol-3-phosphate dehydrogenase. sn-Glycerol 3-phosphate is transformed to a 1-acyl-sn-glycerol 3-phosphate (lysophosphatidic acid). This can be achieved by an sn-glycerol-3-phosphate acyltransferase that interacts either with a long-chain acyl-CoA or with an acyl-[acp]. The 1-acyl-sn-glycerol 3-phosphate is transformed into a 1,2-diacyl-sn-glycerol 3-phosphate (phosphatidic acid) through a 1-acylglycerol-3-phosphate O-acyltransferase. This compound is then converted into a CPD-diacylglycerol through a CTP phosphatidate cytididyltransferase. CPD-diacylglycerol can be transformed either into an L-1-phosphatidylserine or an L-1-phosphatidylglycerol-phosphate through a phosphatidylserine synthase or a phosphatidylglycerophosphate synthase, respectively. The L-1-phosphatidylserine transforms into L-1-phosphatidylethanolamine through a phosphatidylserine decarboxylase. On the other hand, L-1-phosphatidylglycerol-phosphate gets transformed into an L-1-phosphatidyl-glycerol through a phosphatidylglycerophosphatase. These 2 products combine to produce a cardiolipin and an ethanolamine. The L-1 phosphatidyl-glycerol can also interact with cardiolipin synthase resulting in a glycerol and a cardiolipin.